Pathway: Biosynthesis of cofactors - Peribacillus asahii (part 2 of 2)
KEGG pathway pasa01240
Organism: Peribacillus asahii (Prokaryotes > Bacteria > Bacilli > Peribacillus)
Derived from the reference map by orthology, which does not show that the pathway is active here.

## Cobalamin biosynthesis, anaerobic, uroporphyrinogen III => sirohydrochlorin => cobyrinate a,c-diamide (module M00924, partly present)
(6) Cobalt-precorrin 4 => Cobalt-precorrin 5A. Cobalt-precorrin 4 + S-Adenosyl-L-methionine <=> Cobalt-precorrin 5A + S-Adenosyl-L-homocysteine (R05810, EC 2.1.1.271). Catalysed by precorrin-4/cobalt-precorrin-4 C11-methyltransferase: cobM (BAOM_4951).
(7) Cobalt-precorrin 5A => Cobalt-precorrin 5B. Cobalt-precorrin 5A + H2O <=> Cobalt-precorrin 5B + Acetaldehyde (R07772, EC 3.7.1.12). Catalysed by cobalt-precorrin 5A hydrolase: cbiG (BAOM_4950).
(8) Cobalt-precorrin 5B => Cobalt-precorrin 6. Cobalt-precorrin 5B + S-Adenosyl-L-methionine <=> Cobalt-precorrin 6 + S-Adenosyl-L-homocysteine (R07773, EC 2.1.1.195). Catalysed by cobalt-precorrin-5B (C1)-methyltransferase: cbiD (BAOM_4954).
(9) Cobalt-precorrin 6 => Cobalt-dihydro-precorrin 6. Cobalt-precorrin 6 + NADH + H+ <=> Cobalt-dihydro-precorrin 6 + NAD+ (R05812, EC 1.3.1.106). Catalysed by precorrin-6A/cobalt-precorrin-6A reductase: BAOM_4956.
(10) Cobalt-dihydro-precorrin 6 => Cobalt-precorrin 7. Cobalt-dihydro-precorrin 6 + S-Adenosyl-L-methionine <=> Cobalt-precorrin 7 + S-Adenosyl-L-homocysteine + CO2 (R07774, EC 2.1.1.196). Catalysed by precorrin-6B C5,15-methyltransferase / cobalt-precorrin-6B C5,C15-methyltransferase: cobL (BAOM_4953).
(11) Cobalt-precorrin 7 => Cobalt-precorrin 8. Cobalt-precorrin 7 + S-Adenosyl-L-methionine <=> Cobalt-precorrin 8 + S-Adenosyl-L-homocysteine (R07775, EC 2.1.1.289). Catalysed by precorrin-6B C5,15-methyltransferase / cobalt-precorrin-6B C5,C15-methyltransferase: cobL.
(12) Cobalt-precorrin 8 <=> Cobyrinate (R05814, EC 5.4.99.60). Catalysed by precorrin-8X/cobalt-precorrin-8 methylmutase: BAOM_4955.
(13) Cobyrinate => Cob(II)yrinate a,c diamide. Cobyrinate + 2 L-Glutamine + 2 ATP + 2 H2O <=> Cob(II)yrinate a,c diamide + 2 L-Glutamate + 2 ADP + 2 Orthophosphate (R05815, EC 6.3.5.11). Catalysed by cobyrinic acid a,c-diamide synthase: BAOM_4949.

## Heme biosynthesis, plants and bacteria, glutamate => heme (module M00121, partly present)
(1) L-Glutamate => L-Glutamyl-tRNA(Glu). tRNA(Glu) + L-Glutamate + ATP <=> L-Glutamyl-tRNA(Glu) + Diphosphate + AMP (R05578, EC 6.1.1.24). Catalysed by nondiscriminating glutamyl-tRNA synthetase: gltX1 (BAOM_0113).
(2) L-Glutamyl-tRNA(Glu) => (S)-4-Amino-5-oxopentanoate. Reaction R04109 (hemA), as in step 1 of module M00926.
(3) (S)-4-Amino-5-oxopentanoate => 5-Aminolevulinate. Reaction R02272 (hemL), as in step 2 of module M00926.
(4) 5-Aminolevulinate => Porphobilinogen. Reaction R00036 (hemB), as in step 3 of module M00926.
(5) Porphobilinogen => Hydroxymethylbilane. Reaction R00084 (hemC), as in step 4 of module M00926.
(6) Hydroxymethylbilane => Uroporphyrinogen III. Reaction R03165 (hemD, BAOM_3998), as in step 5 of module M00926.
(7) Uroporphyrinogen III => Coproporphyrinogen III. Reaction R03197 (hemE), as in step 6 of module M00926.
(8) Coproporphyrinogen III => Protoporphyrinogen IX. Coproporphyrinogen III + 2 S-Adenosyl-L-methionine <=> Protoporphyrinogen IX + 2 CO2 + 2 L-Methionine + 2 5'-Deoxyadenosine (R06895, EC 1.3.98.3). Catalysed by oxygen-independent coproporphyrinogen III oxidase: hemN (BAOM_0975), hemN (BAOM_3844).
(9) Protoporphyrinogen IX => Protoporphyrin. Protoporphyrinogen IX + 3 Oxygen <=> Protoporphyrin + 3 Hydrogen peroxide (R03222, EC 1.3.3.4). Catalysed by protoporphyrinogen/coproporphyrinogen III oxidase: BAOM_0309.
(10) Protoporphyrin => Heme. Protoporphyrin + Fe2+ <=> Heme + 2 H+ (R00310, EC 4.98.1.1). Catalysed by protoporphyrin/coproporphyrin ferrochelatase: hemH.

## Pimeloyl-ACP biosynthesis, BioC-BioH pathway, malonyl-ACP => pimeloyl-ACP (module M00572, partly present)
(1) Malonyl-[acyl-carrier protein] => Malonyl-[acp] methyl ester. Reaction R09543. No gene is listed for this step.
(2) Malonyl-[acp] methyl ester => 3-Ketoglutaryl-[acp] methyl ester. Malonyl-[acp] methyl ester + Malonyl-[acyl-carrier protein] <=> 3-Ketoglutaryl-[acp] methyl ester + CO2 + Acyl-carrier protein (R10115, EC 2.3.1.179). Catalysed by 3-oxoacyl-[acyl-carrier-protein] synthase II: fabF (BAOM_1146).
(3) 3-Ketoglutaryl-[acp] methyl ester => 3-Hydroxyglutaryl-[acp] methyl ester. 3-Ketoglutaryl-[acp] methyl ester + NADPH + H+ <=> 3-Hydroxyglutaryl-[acp] methyl ester + NADP+ (R10116, EC 1.1.1.100). Catalysed by 3-oxoacyl-[acyl-carrier protein] reductase: fabG (BAOM_0809), fabG (BAOM_1298), fabG (BAOM_1462), fabG (BAOM_1620), fabG (BAOM_1730), fabG (BAOM_1758), fabG (BAOM_2198), fabG (BAOM_3433).
(4) 3-Hydroxyglutaryl-[acp] methyl ester => Enoylglutaryl-[acp] methyl ester. 3-Hydroxyglutaryl-[acp] methyl ester <=> Enoylglutaryl-[acp] methyl ester + H2O (R10117, EC 4.2.1.59). Catalysed by 3-hydroxyacyl-[acyl-carrier-protein] dehydratase: fabZ (BAOM_4837).
(5) Enoylglutaryl-[acp] methyl ester => Glutaryl-[acp] methyl ester. Enoylglutaryl-[acp] methyl ester + NADPH + H+ <=> Glutaryl-[acp] methyl ester + NADP+ (R10118, EC 1.3.1.10). Catalysed by enoyl-[acyl-carrier protein] reductase I: fabI (BAOM_1173).
(6) Glutaryl-[acp] methyl ester => 3-Ketopimeloyl-[acp] methyl ester. Glutaryl-[acp] methyl ester + Malonyl-[acyl-carrier protein] <=> 3-Ketopimeloyl-[acp] methyl ester + CO2 + Acyl-carrier protein (R10119, EC 2.3.1.179). Catalysed by 3-oxoacyl-[acyl-carrier-protein] synthase II: fabF.
(7) 3-Ketopimeloyl-[acp] methyl ester => 3-Hydroxypimeloyl-[acp] methyl ester. 3-Ketopimeloyl-[acp] methyl ester + NADPH + H+ <=> 3-Hydroxypimeloyl-[acp] methyl ester + NADP+ (R10120, EC 1.1.1.100). Catalysed by 3-oxoacyl-[acyl-carrier protein] reductase: fabG.
(8) 3-Hydroxypimeloyl-[acp] methyl ester => Enoylpimeloyl-[acp] methyl ester. 3-Hydroxypimeloyl-[acp] methyl ester <=> Enoylpimeloyl-[acp] methyl ester + H2O (R10121, EC 4.2.1.59). Catalysed by 3-hydroxyacyl-[acyl-carrier-protein] dehydratase: fabZ.
(9) Enoylpimeloyl-[acp] methyl ester => Pimeloyl-[acyl-carrier protein] methyl ester. Enoylpimeloyl-[acp] methyl ester + NADPH + H+ <=> Pimeloyl-[acyl-carrier protein] methyl ester + NADP+ (R10122, EC 1.3.1.10). Catalysed by enoyl-[acyl-carrier protein] reductase I: fabI.
(10) Pimeloyl-[acyl-carrier protein] methyl ester => Pimeloyl-[acyl-carrier protein]. Reaction R09725. No gene is listed for this step.

## Thiamine biosynthesis, prokaryotes, AIR (+ DXP/glycine) => TMP/TPP (module M00895, partly present)
(1) Sulfur-carrier protein => Adenylyl-[sulfur-carrier protein]. Sulfur-carrier protein + ATP <=> Adenylyl-[sulfur-carrier protein] + Diphosphate (R07459, EC 2.7.7.73). Catalysed by sulfur carrier protein ThiS adenylyltransferase: BAOM_1975.
(2) Adenylyl-[sulfur-carrier protein] => Thiocarboxy-[sulfur-carrier protein]. [Enzyme]-S-sulfanylcysteine + Adenylyl-[sulfur-carrier protein] + Reduced acceptor <=> AMP + Thiocarboxy-[sulfur-carrier protein] + [Enzyme]-cysteine + Acceptor (R07461, EC 2.8.1.4). Catalysed by tRNA uracil 4-sulfurtransferase: thiI (BAOM_4121).
(3) New starting compound: Glycine => Iminoglycine. Glycine + Oxygen <=> Iminoglycine + Hydrogen peroxide (R07463, EC 1.4.3.19). Catalysed by glycine oxidase: thiO (BAOM_1978).
(4) 1-Deoxy-D-xylulose 5-phosphate + Iminoglycine + Thiocarboxy-[sulfur-carrier protein] => 2-[(2R,5Z)-2-Carboxy-4-methylthiazol-5(2H)-ylidene]ethyl phosphate. 1-Deoxy-D-xylulose 5-phosphate + Iminoglycine + Thiocarboxy-[sulfur-carrier protein] <=> 2-[(2R,5Z)-2-Carboxy-4-methylthiazol-5(2H)-ylidene]ethyl phosphate + Sulfur-carrier protein + 2 H2O (R10247, EC 2.8.1.10). Catalysed by thiazole synthase: thiG (BAOM_1976).
(5) 2-[(2R,5Z)-2-Carboxy-4-methylthiazol-5(2H)-ylidene]ethyl phosphate <=> 2-(2-Carboxy-4-methylthiazol-5-yl)ethyl phosphate (R09977, EC 5.3.99.10). Catalysed by thiazole tautomerase (transcriptional regulator TenI): BAOM_1979.
(6) New starting compound: Aminoimidazole ribotide => 4-Amino-2-methyl-5-(phosphooxymethyl)pyrimidine. Aminoimidazole ribotide + S-Adenosyl-L-methionine <=> 4-Amino-2-methyl-5-(phosphooxymethyl)pyrimidine + 5'-Deoxyadenosine + L-Methionine + Formate + CO (R03472, EC 4.1.99.17). Catalysed by phosphomethylpyrimidine synthase: thiC (BAOM_2040).
(7) 4-Amino-2-methyl-5-(phosphooxymethyl)pyrimidine => 4-Amino-5-hydroxymethyl-2-methylpyrimidine diphosphate. ATP + 4-Amino-2-methyl-5-(phosphooxymethyl)pyrimidine <=> ADP + 4-Amino-5-hydroxymethyl-2-methylpyrimidine diphosphate (R04509, EC 2.7.4.7). Catalysed by hydroxymethylpyrimidine/phosphomethylpyrimidine kinase: BAOM_3342.
(8) 4-Amino-5-hydroxymethyl-2-methylpyrimidine diphosphate + 2-(2-Carboxy-4-methylthiazol-5-yl)ethyl phosphate => Thiamin monophosphate. 4-Amino-5-hydroxymethyl-2-methylpyrimidine diphosphate + 2-(2-Carboxy-4-methylthiazol-5-yl)ethyl phosphate <=> Thiamin monophosphate + Diphosphate + CO2 (R10712, EC 2.5.1.3). Catalysed by thiamine-phosphate pyrophosphorylase: thiE (BAOM_3341).
(9) Thiamin monophosphate => Thiamin diphosphate. Reaction R00617. No gene is listed for this step.

## Cobalamin biosynthesis, aerobic, uroporphyrinogen III => precorrin 2 => cobyrinate a,c-diamide (module M00925, partly present)
(1) Uroporphyrinogen III => Precorrin 2. Reaction R03194 (cobA, BAOM_4947), as in step 6 of module M00846.
(2) Precorrin 2 => Precorrin 3A. S-Adenosyl-L-methionine + Precorrin 2 <=> S-Adenosyl-L-homocysteine + Precorrin 3A + H+ (R03948, EC 2.1.1.130). Catalysed by precorrin-2/cobalt-factor-2 C20-methyltransferase: cobI-cbiL.
(3) Precorrin 3A => Precorrin 3B. Reaction R05217. No gene is listed for this step.
(4) Precorrin 3B => Precorrin 4. Reaction R05180. No gene is listed for this step.
(5) Precorrin 4 => Precorrin 5. S-Adenosyl-L-methionine + Precorrin 4 <=> S-Adenosyl-L-homocysteine + Precorrin 5 (R05181, EC 2.1.1.133). Catalysed by precorrin-4/cobalt-precorrin-4 C11-methyltransferase: cobM.
(6) Precorrin 5 => Precorrin 6X. Reaction R05219. No gene is listed for this step.
(7) Precorrin 6X => Precorrin 6Y. Precorrin 6Y + NADP+ <=> Precorrin 6X + NADPH + H+ (R05150, EC 1.3.1.54). Catalysed by precorrin-6A/cobalt-precorrin-6A reductase: BAOM_4956.
(8) Precorrin 6Y => Precorrin 8X. 2 S-Adenosyl-L-methionine + Precorrin 6Y <=> 2 S-Adenosyl-L-homocysteine + Precorrin 8X + CO2 (R05149, EC 2.1.1.132). Catalysed by precorrin-6B C5,15-methyltransferase / cobalt-precorrin-6B C5,C15-methyltransferase: cobL.
(9) Precorrin 8X <=> Hydrogenobyrinate (R05177, EC 5.4.99.61). Catalysed by precorrin-8X/cobalt-precorrin-8 methylmutase: BAOM_4955.
(10) Hydrogenobyrinate => Hydrogenobyrinate a,c diamide. Hydrogenobyrinate + 2 L-Glutamine + 2 ATP + 2 H2O <=> Hydrogenobyrinate a,c diamide + 2 Orthophosphate + 2 L-Glutamate + 2 ADP (R05224, EC 6.3.5.9). Catalysed by cobyrinic acid a,c-diamide synthase: BAOM_4949.
(11) Hydrogenobyrinate a,c diamide => Cob(II)yrinate a,c diamide. Reaction R05227. No gene is listed for this step.

## De novo pyrimidine biosynthesis, glutamine (+ PRPP) => UMP (module M00051, partly present)
(1) L-Glutamine => Carbamoyl phosphate. 2 ATP + L-Glutamine + HCO3- + H2O <=> 2 ADP + Orthophosphate + L-Glutamate + Carbamoyl phosphate (R00575, EC 6.3.5.5). Catalysed by carbamoyl-phosphate synthase large subunit: carB (BAOM_1070), carB (BAOM_1588); carbamoyl-phosphate synthase small subunit: carA (BAOM_1069), carA (BAOM_1587).
(2) Carbamoyl phosphate => N-Carbamoyl-L-aspartate. Carbamoyl phosphate + L-Aspartate <=> Orthophosphate + N-Carbamoyl-L-aspartate (R01397, EC 2.1.3.2). Catalysed by aspartate carbamoyltransferase catalytic subunit: pyrB (BAOM_1585).
(3) N-Carbamoyl-L-aspartate => (S)-Dihydroorotate. (S)-Dihydroorotate + H2O <=> N-Carbamoyl-L-aspartate (R01993, EC 3.5.2.3). Catalysed by dihydroorotase: BAOM_1586.
(4) (S)-Dihydroorotate => Orotate. (S)-Dihydroorotate + NAD+ <=> Orotate + H+ + NADH (R01869, EC 1.3.1.14). Catalysed by dihydroorotate dehydrogenase electron transfer subunit: pyrDII (BAOM_1589); dihydroorotate dehydrogenase (NAD+) catalytic subunit: pyrDI (BAOM_1590).
(5) Orotate + 5-Phospho-alpha-D-ribose 1-diphosphate => Orotidine 5'-phosphate. Orotidine 5'-phosphate + Diphosphate <=> Orotate + 5-Phospho-alpha-D-ribose 1-diphosphate (R01870, EC 2.4.2.10). Catalysed by orotate phosphoribosyltransferase: BAOM_1592.
(6) Orotidine 5'-phosphate => UMP. Orotidine 5'-phosphate <=> UMP + CO2 (R00965, EC 4.1.1.23). Catalysed by orotidine-5'-phosphate decarboxylase: pyrF (BAOM_1591).

## C1-unit interconversion, prokaryotes (module M00140, partly present)
(1) Tetrahydrofolate => 5,10-Methylenetetrahydrofolate. 5,10-Methylenetetrahydrofolate + Glycine + H2O <=> Tetrahydrofolate + L-Serine (R00945, EC 2.1.2.1). Catalysed by glycine hydroxymethyltransferase: glyA (BAOM_4873).
(2) 5,10-Methylenetetrahydrofolate <=> 5,10-Methenyltetrahydrofolate. 5,10-Methylenetetrahydrofolate + NADP+ <=> 5,10-Methenyltetrahydrofolate + NADPH (R01220, EC 1.5.1.5). Catalysed by methylenetetrahydrofolate dehydrogenase (NADP+) / methenyltetrahydrofolate cyclohydrolase: folD (BAOM_3663).
(3) 5,10-Methenyltetrahydrofolate <=> 10-Formyltetrahydrofolate. 5,10-Methenyltetrahydrofolate + H2O <=> 10-Formyltetrahydrofolate + H+ (R01655, EC 3.5.4.9). Catalysed by methylenetetrahydrofolate dehydrogenase (NADP+) / methenyltetrahydrofolate cyclohydrolase: folD.
(4) 10-Formyltetrahydrofolate => Tetrahydrofolate. Reaction R00943. No gene is listed for this step.

## Further reactions
- 2-Methoxy-6-all-trans-polyprenyl-1,4-benzoquinol => 5-Methoxy-2-methyl-3-(all-trans-polyprenyl)benzene-1,4-diol. S-Adenosyl-L-methionine + 2-Methoxy-6-all-trans-polyprenyl-1,4-benzoquinol <=> S-Adenosyl-L-homocysteine + 5-Methoxy-2-methyl-3-(all-trans-polyprenyl)benzene-1,4-diol (R09737, EC 2.1.1.201). Catalysed by demethylmenaquinone methyltransferase / 2-methoxy-6-polyprenyl-1,4-benzoquinol methylase: ubiE.
- 3-Hydroxyanthranilate => 2-Amino-3-carboxymuconate semialdehyde. 3-Hydroxyanthranilate + Oxygen <=> 2-Amino-3-carboxymuconate semialdehyde (R02665, EC 1.13.11.6). Catalysed by 3-hydroxyanthranilate 3,4-dioxygenase: BAOM_0493.
- D-Glucose 1-phosphate => UDP-glucose. UTP + D-Glucose 1-phosphate <=> Diphosphate + UDP-glucose (R00289, EC 2.7.7.9). Catalysed by UTP--glucose-1-phosphate uridylyltransferase: BAOM_4089.
- UDP-glucose => UDP-glucuronate. UDP-glucose + H2O + 2 NAD+ <=> UDP-glucuronate + 2 NADH + 2 H+ (R00286, EC 1.1.1.22). Catalysed by UDPglucose 6-dehydrogenase: BAOM_4088.
- 2-Oxo-3-hydroxy-4-phosphobutanoate <=> O-Phospho-4-hydroxy-L-threonine. O-Phospho-4-hydroxy-L-threonine + 2-Oxoglutarate <=> 2-Oxo-3-hydroxy-4-phosphobutanoate + L-Glutamate (R05085, EC 2.6.1.52). Catalysed by phosphoserine aminotransferase: serC (BAOM_1002).
- Thiamin monophosphate => Thiamine. Thiamin monophosphate + H2O <=> Thiamine + Orthophosphate (R02135, EC 3.1.3.1). Catalysed by alkaline phosphatase: BAOM_2027, BAOM_3586, BAOM_4730.
- Thiamine => Thiamin diphosphate. ATP + Thiamine <=> AMP + Thiamin diphosphate (R00619, EC 2.7.6.2). Catalysed by thiamine pyrophosphokinase: BAOM_1611.
- Pimelate => Pimeloyl-CoA. ATP + Pimelate + CoA <=> AMP + Diphosphate + Pimeloyl-CoA (R03209, EC 6.2.1.14). Catalysed by 6-carboxyhexanoate--CoA ligase: BAOM_1991.
- (2R)-O-Phospho-3-sulfolactate => (2R)-3-Sulfolactate. (2R)-O-Phospho-3-sulfolactate + H2O <=> (2R)-3-Sulfolactate + Orthophosphate (R05789, EC 3.1.3.71). Catalysed by 2-phosphosulfolactate phosphatase: BAOM_1756.
- Long-chain acyl-[acyl-carrier protein] => Pimeloyl-[acyl-carrier protein]. Long-chain acyl-[acyl-carrier protein] + 2 Reduced flavodoxin + 3 Oxygen <=> Pimeloyl-[acyl-carrier protein] + n-Alkanal + 2 Oxidized flavodoxin + 3 H2O (R10123, EC 1.14.14.46). Catalysed by pimeloyl-[acyl-carrier protein] synthase: bioI (BAOM_2460).
- 3-Aminopropanal => beta-Alanine. 3-Aminopropanal + NAD+ + H2O <=> beta-Alanine + NADH + H+ (R00904, EC 1.2.1.3). Catalysed by aldehyde dehydrogenase (NAD+): BAOM_0421, BAOM_1412.
- 8-Amino-7-(carboxyamino)nonanoate => Dethiobiotin. 8-Amino-7-(carboxyamino)nonanoate + ATP <=> Dethiobiotin + ADP + Orthophosphate (R12934, EC 6.3.3.3). Catalysed by dethiobiotin synthetase: bioD.
- [Lipoyl-carrier protein E2]-N6-octanoyl-L-lysine => Enzyme N6-(dihydrolipoyl)lysine. [Lipoyl-carrier protein E2]-N6-octanoyl-L-lysine + [Fe-S] cluster scaffold protein carrying a [4Fe-4S]2+ cluster + 2 S-Adenosyl-L-methionine + 2 Reduced [2Fe-2S] ferredoxin + 8 H+ <=> Enzyme N6-(dihydrolipoyl)lysine + [Fe-S] cluster scaffold protein + 2 Hydrogen sulfide + 4 Fe2+ + 2 L-Methionine + 2 5'-Deoxyadenosine + 2 Oxidized [2Fe-2S] ferredoxin (R12423, EC 2.8.1.8). Catalysed by lipoyl synthase: lipA.
- D-Ribose 5-phosphate + D-Glyceraldehyde 3-phosphate + L-Glutamine => Pyridoxal phosphate. D-Ribose 5-phosphate + D-Glyceraldehyde 3-phosphate + L-Glutamine <=> Pyridoxal phosphate + L-Glutamate + 3 H2O + Orthophosphate (R10089, EC 4.3.3.6). Catalysed by pyridoxal 5'-phosphate synthase pdxS subunit: pdxS (BAOM_2572); pyridoxal 5'-phosphate synthase pdxT subunit: pdxT (BAOM_2571).
- Chorismate => 4-Amino-4-deoxychorismate. Chorismate + L-Glutamine <=> 4-Amino-4-deoxychorismate + L-Glutamate (R01716, EC 2.6.1.85). Catalysed by para-aminobenzoate synthetase / 4-amino-4-deoxychorismate lyase: pabBC (BAOM_2651).
- 4-Amino-4-deoxychorismate => 4-Aminobenzoate. 4-Amino-4-deoxychorismate <=> 4-Aminobenzoate + Pyruvate (R05553, EC 4.1.3.38). Catalysed by para-aminobenzoate synthetase / 4-amino-4-deoxychorismate lyase: pabBC.
- Heme => Heme O. Heme + H2O + trans,trans-Farnesyl diphosphate <=> Heme O + Diphosphate (R07411, EC 2.5.1.141). Catalysed by heme o synthase: cyoE (BAOM_1526).
- Heme O => Heme A. Heme O + H2O + 2 Acceptor <=> Heme A + 2 Reduced acceptor (R07412, EC 1.17.99.9). Catalysed by heme a synthase: BAOM_1525.
- GTP => 7,8-Dihydroneopterin 3'-triphosphate. GTP + H2O <=> 7,8-Dihydroneopterin 3'-triphosphate + Formate (R00424, EC 3.5.4.16). Catalysed by GTP cyclohydrolase IA: BAOM_2120, BAOM_3535.
- 7,8-Dihydroneopterin 3'-triphosphate => 6-Pyruvoyltetrahydropterin. 7,8-Dihydroneopterin 3'-triphosphate <=> 6-Pyruvoyltetrahydropterin + Triphosphate (R04286, EC 4.2.3.12). Catalysed by 6-pyruvoyltetrahydropterin/6-carboxytetrahydropterin synthase: queD (BAOM_1792).
- 4-Methyl-5-(2-phosphooxyethyl)thiazole + 4-Amino-5-hydroxymethyl-2-methylpyrimidine diphosphate => Thiamin monophosphate. 4-Amino-5-hydroxymethyl-2-methylpyrimidine diphosphate + 4-Methyl-5-(2-phosphooxyethyl)thiazole <=> Diphosphate + Thiamin monophosphate (R03223, EC 2.5.1.3). Catalysed by thiamine-phosphate pyrophosphorylase: thiE.
- NAD+ => NADP+. ATP + NAD+ <=> ADP + NADP+ (R00104, EC 2.7.1.23). Catalysed by NAD+ kinase: ppnK (BAOM_1169).
- Dihydrofolate <=> Folate. Dihydrofolate + NAD+ <=> Folate + NADH + H+ (R02235, EC 1.5.1.3). Catalysed by dihydrofolate reductase: BAOM_2935, folA.
- Folate => Tetrahydrofolate. Tetrahydrofolate + 2 NAD+ <=> Folate + 2 NADH + 2 H+ (R00937, EC 1.5.1.3). Catalysed by dihydrofolate reductase: BAOM_2935, folA.
- Tetrahydrofolate <=> THF-L-glutamate. ATP + Tetrahydrofolate + L-Glutamate <=> ADP + Orthophosphate + THF-L-glutamate (R00942, EC 6.3.2.17). Catalysed by dihydrofolate synthase / folylpolyglutamate synthase: BAOM_3983.
- Folate => Tetrahydrofolate. Tetrahydrofolate + 2 NADP+ <=> Folate + 2 NADPH + 2 H+ (R00940, EC 1.5.1.3). Catalysed by dihydrofolate reductase: BAOM_2935, folA.
- Dihydrofolate <=> Folate. Dihydrofolate + NADP+ <=> Folate + NADPH + H+ (R02236, EC 1.5.1.3). Catalysed by dihydrofolate reductase: BAOM_2935, folA.
- 4-Amino-5-hydroxymethyl-2-methylpyrimidine => 4-Amino-2-methyl-5-(phosphooxymethyl)pyrimidine. ATP + 4-Amino-5-hydroxymethyl-2-methylpyrimidine <=> ADP + 4-Amino-2-methyl-5-(phosphooxymethyl)pyrimidine (R03471, EC 2.7.1.49). Catalysed by hydroxymethylpyrimidine/phosphomethylpyrimidine kinase: BAOM_3342.
- 5-(2-Hydroxyethyl)-4-methylthiazole => 4-Methyl-5-(2-phosphooxyethyl)thiazole. ATP + 5-(2-Hydroxyethyl)-4-methylthiazole <=> ADP + 4-Methyl-5-(2-phosphooxyethyl)thiazole (R04448, EC 2.7.1.50). Catalysed by hydroxyethylthiazole kinase: BAOM_3340.
- Enzyme N6-(dihydrolipoyl)lysine <=> Enzyme N6-(lipoyl)lysine. Enzyme N6-(dihydrolipoyl)lysine + NAD+ <=> Enzyme N6-(lipoyl)lysine + NADH + H+ (R07618, EC 1.8.1.4). Catalysed by dihydrolipoyl dehydrogenase: BAOM_0539, BAOM_1496, BAOM_3647.
- Pyridoxal <=> Pyridoxal phosphate. ATP + Pyridoxal <=> ADP + Pyridoxal phosphate (R00174, EC 2.7.1.35). Catalysed by pyridoxine kinase: pdxK (BAOM_4927).
- L-Methionine => S-Adenosyl-L-methionine. Orthophosphate + Diphosphate + S-Adenosyl-L-methionine <=> ATP + L-Methionine + H2O (R00177, EC 2.5.1.6). Catalysed by S-adenosylmethionine synthetase: metK (BAOM_4201).
- Nicotinate => Nicotinate D-ribonucleotide. Nicotinate D-ribonucleotide + Diphosphate + ADP + Orthophosphate <=> Nicotinate + 5-Phospho-alpha-D-ribose 1-diphosphate + ATP + H2O + H+ (R01724, EC 6.3.4.21). Catalysed by nicotinate phosphoribosyltransferase: pncB (BAOM_0525), pncB (BAOM_1933).
- Cob(I)alamin => Cobamide coenzyme. ATP + Cob(I)alamin <=> Triphosphate + Cobamide coenzyme (R01492, EC 2.5.1.17). Catalysed by cob(I)alamin adenosyltransferase: BAOM_4934; cob(I)alamin adenosyltransferase: BAOM_4945.
- Pyridoxine <=> Pyridoxine phosphate. ATP + Pyridoxine <=> ADP + Pyridoxine phosphate (R01909, EC 2.7.1.35). Catalysed by pyridoxine kinase: pdxK.
- 3-(4-Hydroxyphenyl)pyruvate => Homogentisate. 3-(4-Hydroxyphenyl)pyruvate + Oxygen <=> Homogentisate + CO2 (R02521, EC 1.13.11.27). Catalysed by 4-hydroxyphenylpyruvate dioxygenase: BAOM_0887, BAOM_4380.
- L-Cysteine => [Enzyme]-S-sulfanylcysteine. [Enzyme]-cysteine + L-Cysteine <=> [Enzyme]-S-sulfanylcysteine + L-Alanine (R07460, EC 2.8.1.7). Catalysed by cysteine desulfurase: iscS (BAOM_3905), BAOM_3950, iscS (BAOM_4122).
- Reduced FMN => Dimethylbenzimidazole. Reduced FMN + Oxygen <=> Dimethylbenzimidazole + D-Erythrose 4-phosphate + H2O (R09083, EC 1.13.11.79). Catalysed by 5,6-dimethylbenzimidazole synthase: bluB (BAOM_2057).
- Octanoic acid => [Lipoyl-carrier protein E2]-N6-octanoyl-L-lysine. ATP + Octanoic acid + Lipoyl-carrier protein E2 <=> [Lipoyl-carrier protein E2]-N6-octanoyl-L-lysine + AMP + Diphosphate (R12429, EC 6.3.1.20). Catalysed by lipoate---protein ligase: lplA (BAOM_1017).
- 7,8-Dihydrobiopterin => Tetrahydrobiopterin. Tetrahydrobiopterin + NADP+ <=> 7,8-Dihydrobiopterin + NADPH + H+ (R11765, EC 1.5.1.3). Catalysed by dihydrofolate reductase: BAOM_2935, folA.
- THF-polyglutamate <=> THF-polyglutamate. ATP + THF-polyglutamate(n) + L-Glutamate <=> ADP + Orthophosphate + THF-polyglutamate(n+1) (R04241, EC 6.3.2.17). Catalysed by dihydrofolate synthase / folylpolyglutamate synthase: BAOM_3983.

## Modules complete in this genome
- Riboflavin biosynthesis, plants and bacteria, GTP => riboflavin/FMN/FAD (M00125)
- Tetrahydrofolate biosynthesis, GTP => THF (M00126)
- Adenine ribonucleotide biosynthesis, IMP => ADP,ATP (M00049)
- Pyrimidine ribonucleotide biosynthesis, UMP => UDP/UTP,CDP/CTP (M00052)
- NAD biosynthesis, aspartate => quinolinate => NAD (M00115)
- Menaquinone biosynthesis, chorismate (+ polyprenyl-PP) => menaquinol (M00116)
- Pantothenate biosynthesis, valine/L-aspartate => pantothenate (M00119)
- Coenzyme A biosynthesis, pantothenate => CoA (M00120)
- Cobalamin biosynthesis, cobyrinate a,c-diamide => cobalamin (M00122)
- Biotin biosynthesis, pimeloyl-ACP/CoA => biotin (M00123)
- Biotin biosynthesis, BioW pathway, pimelate => pimeloyl-CoA => biotin (M00577)
- Siroheme biosynthesis, glutamyl-tRNA => siroheme (M00846)
- Lipoic acid biosynthesis, animals and bacteria, octanoyl-ACP => dihydrolipoyl-H => dihydrolipoyl-E2 (M00883)
- Molybdenum cofactor biosynthesis, GTP => molybdenum cofactor (M00880)
- Heme biosynthesis, bacteria, glutamyl-tRNA => coproporphyrin III => heme (M00926)
- Pyridoxal phosphate biosynthesis, R5P + glyceraldehyde-3P + glutamine => pyridoxal-P (M00916)
